# Cardiolipin Biosynthesis CL(8:0/13:0/i-13:0/15:0) (SMP0307054)

Organism: Mus musculus
Category: Metabolite Pathway / Metabolic

## Description
Cardiolipin (CL) is an important component of the inner mitochondrial membrane where it constitutes about 20% of the total lipid composition. It is essential for the optimal function of numerous enzymes that are involved in mitochondrial energy metabolism (Wikipedia). Cardiolipin biosynthesis occurs mainly in the mitochondria, but there also exists an alternative synthesis route for CDP-diacylglycerol that takes place in the endoplasmic reticulum. This second route may supplement this pathway. All membrane-localized enzymes are coloured dark green in the image. First, dihydroxyacetone phosphate (or glycerone phosphate) from glycolysis is used by the cytosolic enzyme glycerol-3-phosphate dehydrogenase [NAD(+)] to synthesize sn-glycerol 3-phosphate. Second, the mitochondrial outer membrane enzyme glycerol-3-phosphate acyltransferase esterifies an acyl-group to the sn-1 position of sn-glycerol 3-phosphate to form 1-acyl-sn-glycerol 3-phosphate (lysophosphatidic acid or LPA). Third, the enzyme 1-acyl-sn-glycerol-3-phosphate acyltransferase converts LPA into phosphatidic acid (PA or 1,2-diacyl-sn-glycerol 3-phosphate) by esterifying an acyl-group to the sn-2 position of the glycerol backbone. PA is then transferred to the inner mitochondrial membrane to continue cardiolipin synthesis. Fourth, magnesium-dependent phosphatidate cytidylyltransferase catalyzes the conversion of PA into CDP-diacylglycerol. Fifth, CDP-diacylglycerol--glycerol-3-phosphate 3-phosphatidyltransferase synthesizes phosphatidylglycerophosphate (PGP). Sixth, phosphatidylglycerophosphatase and protein-tyrosine phosphatase dephosphorylates PGP to form phosphatidylglycerol (PG). Last, cardiolipin synthase catalyzes the synthesis of cardiolipin by transferring a phosphatidyl group from a second CDP-diacylglycerol to PG. It requires a divalent metal cation cofactor.

## References
PMID 3027100, PMID 3755721, PMID 3015943, PMID 1721057, PMID 16682971, PMID 16141072